Reactions with no subsystem in an organism or community that the file does not name (part 1 of 4)
Subsystem of bin_015 (David-Lee86/min-com-choc), a genome-scale metabolic model of an organism or community that the file does not name. It holds 698 reactions and 591 genes.

1. 6-O-mycolyl-trehalose-6-phosphatase (RXN1G-1435)
   6-O-α-mycolyl-trehalose 6-phosphate + H2O -> α, α'-trehalose 6-α-mycolate + phosphate  (cytosol)
   Genes: bin_015_contig6_40577_41230_-

2. (S)-lactaldehyde:NAD+ oxidoreductase (LACTALDDEHYDROG-RXN)
   (S)-lactaldehyde + NAD+ + H2O -> (S)-lactate + NADH + 2 H+  (cytosol)
   Genes: (bin_015_contig19_1689_2111_+) or (bin_015_contig19_2177_2488_+) or (bin_015_contig19_1045_1566_+)

3. RXN-22605
   (S)-lactate + H+ -> (S)-lactic acid  (cytosol)

4. LacR (RXN-22603)
   (R)-lactic acid <-> (S)-lactic acid  (cytosol)

5. RXN-761
   ADP-α-D-glucose + D-glucopyranose 6-phosphate -> α,α-trehalose 6-phosphate + ADP + H+  (cytosol)
   Genes: (bin_015_contig6_39575_40549_-) or (bin_015_contig6_39286_39570_-)

6. RXN-19770
   aminomalonate + H+ -> glycine + CO2  (cytosol)
   Genes: (bin_015_contig18_8853_9095_+) or (bin_015_contig18_7699_8754_+)

7. RXN-15682
   3-benzyl-3,6 -bis(cysteinylglycine)- 6-(hydroxymethyl)-diketopiperazine + 2 H2O <-> 3-benzyl-3,6 -bis(cysteinyl)- 6-(hydroxymethyl)-diketopiperazine + 2 glycine  (cytosol)
   Genes: bin_015_contig20_21821_22765_-

8. 4-hydroxy-L-threonine aldolase (RXN0-6563)
   4-hydroxy-L-threonine <-> glycine + glycolaldehyde  (cytosol)
   Genes: (bin_015_contig12_23831_24589_+) or (bin_015_contig12_23554_23796_+)

9. RXN-16480
   D-erythro-7,8-dihydroneopterin + dioxygen <-> 7,8-dihydroxanthopterin + formate + glycolaldehyde + H+  (cytosol)
   Genes: bin_015_contig14_71796_72194_+

10. Formyl-L-methionyl peptide amidohydrolase (3.5.1.88-RXN)
   a [protein] N-terminal-formyl-L-methionine + H2O <-> an N-terminal L-methionyl-[protein] + formate  (cytosol)
   Genes: (bin_015_contig4_121186_121698_-) or (bin_015_contig1_133269_133664_+)

11. L-Allothreonine acetaldehyde-lyase (LTAA-RXN)
   L-allo-threonine <-> glycine + acetaldehyde  (cytosol)
   Genes: (bin_015_contig12_23831_24589_+) or (bin_015_contig12_23554_23796_+)

12. alcohol dehydrogenase (quinone) (RXN-11039)
   ethanol + a ubiquinone <-> acetaldehyde + a ubiquinol  (cytosol)
   Genes: (bin_015_contig14_114311_115528_-) or (bin_015_contig14_112844_114262_-) or (bin_015_contig14_115557_116543_-)

13. RXN-21817
   2 a ubiquinol [cytosol] + dioxygen [cytosol] + 8 H+ [cytosol] -> 2 a ubiquinone [cytosol] + 8 H+ [extracellular] + 2 H2O [cytosol]
   Genes: (bin_015_contig14_119785_120870_+) or (bin_015_contig14_121092_121478_+) or (bin_015_contig14_121508_121780_+) or (bin_015_contig14_119000_119779_+) or (bin_015_contig14_118854_118994_+)

14. dihydroorotate dehydrogenase (RXN0-6491)
   a ubiquinone + (S)-dihydroorotate -> a ubiquinol + orotate  (cytosol)
   Genes: (bin_015_contig6_27309_27668_-) or (bin_015_contig6_26632_27297_-)

15. RXN0-6490
   orotate + 2 H+ + 2 e- -> (S)-dihydroorotate  (cytosol)

16. RXN0-6554
   (S)-dihydroorotate + a menaquinone -> orotate + a menaquinol  (cytosol)
   Genes: (bin_015_contig6_27309_27668_-) or (bin_015_contig6_26632_27297_-)

17. RXNI-3
   (S)-malate + a menaquinone <-> oxaloacetate + a menaquinol  (cytosol)
   Genes: (bin_015_contig15_48497_49087_+) or (bin_015_contig15_47592_48443_+)

18. menaquinol-cytochrome c reductase (RXN-18604)
   a menaquinol [cytosol] + 2 an oxidized [NrfB protein] [extracellular] -> a menaquinone [cytosol] + 2 a reduced [NrfB protein] [extracellular] + 2 H+ [extracellular]
   Genes: bin_015_contig1_15224_16000_-

19. TRANS-RXN0-234 (RXN0-5254)
   a menaquinone + 2 H+ + 2 e- -> a menaquinol  (cytosol)

20. menaquinol-cytochrome c reductase (RXN-14107)
   a menaquinol [cytosol] + 2 an oxidized c-type cytochrome [extracellular] -> a menaquinone [cytosol] + 2 H+ [extracellular] + 2 a reduced c-type cytochrome [extracellular]
   Genes: bin_015_contig1_15224_16000_-

21. TRANS-RXN0-234
   a menaquinone [cytosol] + 2 H+ [extracellular] + 2 e- [cytosol] -> a menaquinol [cytosol]

22. cytochrome aa3-600 oxidase (RXN-20993)
   2 a menaquinol [cytosol] + 4 H+ [cytosol] + dioxygen [cytosol] -> 2 a menaquinone [cytosol] + 4 H+ [extracellular] + 2 H2O [cytosol]
   Genes: (bin_015_contig24_24962_26554_-) or (bin_015_contig24_23810_24946_-)

23. RXN-16329
   oxaloacetate + 2 H+ + 2 e- -> (S)-malate  (cytosol)

24. RXN-21557
   menaquinone-9 + (S)-malate -> menaquinol-9 + oxaloacetate  (cytosol)
   Genes: (bin_015_contig15_48497_49087_+) or (bin_015_contig15_47592_48443_+)

25. RXN-21392
   2 menaquinol-9 [cytosol] + 4 H+ [cytosol] + dioxygen [cytosol] -> 2 menaquinone-9 [cytosol] + 4 H+ [extracellular] + 2 H2O [cytosol]
   Genes: (bin_015_contig24_24962_26554_-) or (bin_015_contig24_23810_24946_-)

26. RXN-21405
   menaquinone-9 + sn-glycerol 3-phosphate -> menaquinol-9 + glycerone phosphate  (cytosol)
   Genes: (bin_015_contig16_30386_31300_-) or (bin_015_contig16_29814_30380_-)

27. Sedoheptulose 1,7-bisphosphate D-glyceraldehyde-3-phosphate-lyase (SEDOBISALDOL-RXN)
   D-sedoheptulose 1,7-bisphosphate <-> glycerone phosphate + D-erythrose 4-phosphate  (cytosol)
   Genes: bin_015_contig6_21542_22456_-

28. RXN-19916
   D-sedoheptulose 1-phosphate <-> glycerone phosphate + D-erythrose  (cytosol)
   Genes: bin_015_contig6_21542_22456_-

29. D-Fructose 1-phosphate D-glyceraldehyde-3-phosphate-lyase (RXN-8631)
   β-D-fructofuranose 1-phosphate <-> glycerone phosphate + D-glyceraldehyde  (cytosol)
   Genes: bin_015_contig6_21542_22456_-

30. RXN0-5257
   glycerone phosphate + 2 H+ + 2 e- -> sn-glycerol 3-phosphate  (cytosol)

31. glycerol-3-phosphate dehydrogenase (ubiquinone-8) (GLYC3PDEHYDROG-RXN)
   sn-glycerol 3-phosphate + ubiquinone-8 -> ubiquinol-8 + glycerone phosphate  (cytosol)
   Genes: (bin_015_contig16_30386_31300_-) or (bin_015_contig16_29814_30380_-)

32. sn-Glycerol-3-phosphate:NAD+ 2-oxidoreductase (1.1.1.8-RXN)
   glycerone phosphate + NADH + H+ -> sn-glycerol 3-phosphate + NAD+  (cytosol)

33. sn-glycerol 3-phosphate:ubiquinone oxidoreductase (RXN0-5258-Yeast)
   ubiquinone-6 + sn-glycerol 3-phosphate -> ubiquinol-6 + glycerone phosphate  (cytosol)
   Genes: (bin_015_contig16_30386_31300_-) or (bin_015_contig16_29814_30380_-)

34. RXN-22715
   D-erythrose 4-phosphate <-> D-threose 4-phosphate  (cytosol)
   Genes: bin_015_contig20_256005_256502_+

35. RXN-21393
   menaquinone-9 + succinate -> menaquinol-9 + fumarate  (cytosol)
   Genes: (bin_015_contig14_42894_43676_+) or (bin_015_contig14_42020_42469_+) or (bin_015_contig14_41058_42023_+) or (bin_015_contig14_42462_42869_+)

36. RXN-22
   canavaninosuccinate <-> L-canavanine + fumarate  (cytosol)
   Genes: bin_015_contig20_264149_265390_+

37. RXN-34
   L-canavanine + H2O <-> H+ + L-canaline + urea  (cytosol)
   Genes: bin_015_contig1_8796_9671_+

38. RXN-14963
   a rhodoquinol + fumarate -> a rhodoquinone + succinate  (cytosol)
   Genes: (bin_015_contig14_42894_43676_+) or (bin_015_contig14_42020_42469_+) or (bin_015_contig14_41058_42023_+) or (bin_015_contig14_42462_42869_+)

39. RXN-14962
   a rhodoquinone + 2 H+ + 2 e- -> a rhodoquinol  (cytosol)

40. RXN-15378
   caldariellaquinone + succinate -> caldariellaquinol + fumarate  (cytosol)
   Genes: (bin_015_contig14_42894_43676_+) or (bin_015_contig14_42020_42469_+) or (bin_015_contig14_41058_42023_+) or (bin_015_contig14_42462_42869_+)

41. RXN0-5245
   fumarate + 2 H+ + 2 e- -> succinate  (cytosol)

42. succinate dehydrogenase (ubiquinone-6), mitochondrial (SUCCINATE-DEHYDROGENASE-UBIQUINONE6-RXN)
   ubiquinone-6 + succinate -> ubiquinol-6 + fumarate  (cytosol)
   Genes: (bin_015_contig14_42894_43676_+) or (bin_015_contig14_42020_42469_+) or (bin_015_contig14_41058_42023_+) or (bin_015_contig14_42462_42869_+)

43. RXN-22606
   L-cysteine + fumarate -> S-(2-succinyl)-L-cysteine  (cytosol)

44. RXN-22643
   glutathione + fumarate -> S-(2-succinyl)-glutathione  (cytosol)

45. RXN-21415
   menaquinone-9 [cytosol] + 5 H+ [cytosol] + NADH [cytosol] -> 4 H+ [extracellular] + menaquinol-9 [cytosol] + NAD+ [cytosol]
   Genes: (bin_015_contig1_211463_211795_+) or (bin_015_contig1_204937_205941_+) or (bin_015_contig1_211832_212545_+) or (bin_015_contig11_12869_13576_+) or (bin_015_contig1_208863_210275_+) or (bin_015_contig1_208195_208746_+) or (bin_015_contig1_82883_83188_+) or (bin_015_contig4_44575_45717_-) or (bin_015_contig1_213924_214592_+) or (bin_015_contig1_207905_208189_+) or (bin_015_contig1_206863_207771_+) or (bin_015_contig1_206216_206851_+) or (bin_015_contig1_204278_204937_+) or (bin_015_contig1_216167_216322_+) or (bin_015_contig1_203724_204296_+) or (bin_015_contig6_42945_43325_-) or (bin_015_contig1_203344_203709_+) or (bin_015_contig1_212908_213819_+) or (bin_015_contig1_214615_214818_+) or (bin_015_contig11_13600_13827_+) or (bin_015_contig1_214881_216131_+) or (bin_015_contig4_185072_186592_+) or (bin_015_contig1_210281_210775_+) or (bin_015_contig1_205950_206219_+) or (bin_015_contig1_210742_211311_+) or (bin_015_contig1_212542_212865_+)

46. RXN-21404
   menaquinone-9 + 2 H+ + 2 e- -> menaquinol-9  (cytosol)

47. RXN-21413
   menaquinone-9 [cytosol] + 2 H+ [extracellular] + 2 e- [cytosol] -> menaquinol-9 [cytosol]

48. L-Aspartate:2-oxoglutarate aminotransferase (RXN-13697)
   L-aspartate + 2-oxoglutarate <-> oxaloacetate + L-glutamate  (cytosol)
   Genes: (bin_015_contig11_50222_51055_+) or (bin_015_contig11_48816_50018_+) or (bin_015_contig11_51010_51225_+)

49. RXN-20406
   L-glutamate + L-alanine + ATP -> γ-L-glutamyl-D-alanine + ADP + phosphate + H+  (cytosol)
   Genes: (bin_015_contig1_115590_116648_-) or (bin_015_contig1_116803_117018_-)

50. RXN-20407
   glycine + γ-L-glutamyl-D-alanine + ATP -> norophthalmate + ADP + phosphate + H+  (cytosol)
   Genes: (bin_015_contig1_153314_153583_+) or (bin_015_contig1_153620_154144_+)

51. RXN-20400
   L-glutamate + (S)-2-aminobutanoate + ATP -> γ-L-glutamyl-(S)-2-aminobutanoate + ADP + phosphate + H+  (cytosol)
   Genes: (bin_015_contig1_115590_116648_-) or (bin_015_contig1_116803_117018_-)

52. RXN-20401
   glycine + γ-L-glutamyl-(S)-2-aminobutanoate + ATP -> ophthalmate + ADP + phosphate + H+  (cytosol)
   Genes: (bin_015_contig1_153314_153583_+) or (bin_015_contig1_153620_154144_+)

53. RXN-6341
   a (6S)-5-formyltetrahydrofolate + L-glutamate + ATP -> a (6S)-5-formyltetrahydrofolate + ADP + phosphate  (cytosol)
   Genes: bin_015_contig8_38421_39005_-

54. 7,8-dihydropteroate:L-glutamate ligase (ADP-forming) (DIHYDROFOLATESYNTH-RXN)
   L-glutamate + 7,8-dihydropteroate + ATP -> H+ + 7,8-dihydrofolate monoglutamate + phosphate + ADP  (cytosol)
   Genes: bin_015_contig8_38421_39005_-

55. RXN-15829
   2 an oxidized CycA1 cytochrome [extracellular] + a ubiquinol [cytosol] <-> 2 a reduced CycA1 cytochrome [extracellular] + a ubiquinone [cytosol] + 2 H+ [cytosol]
   Genes: bin_015_contig1_15224_16000_-

56. D-glucose:ubiquinone oxidoreductase (RXN0-6373)
   a ubiquinone [cytosol] + D-glucopyranose [extracellular] -> a ubiquinol [cytosol] + D-glucono-1,5-lactone [extracellular]
   Genes: (bin_015_contig4_79632_79904_+) or (bin_015_contig4_81130_81402_+) or (bin_015_contig4_79133_79549_+) or (bin_015_contig4_80034_81056_+)

57. RXN0-6372
   D-glucono-1,5-lactone [extracellular] + 2 e- [cytosol] + 2 H+ [extracellular] -> D-glucopyranose [extracellular]

58. 1.10.2.2-RXN (RXN-18584)
   a ubiquinol [cytosol] + 2 an oxidized [NapC protein] [extracellular] -> a ubiquinone [cytosol] + 2 H+ [extracellular] + 2 a reduced [NapC protein] [extracellular]
   Genes: bin_015_contig1_15224_16000_-

59. RXN-21454
   2 a reduced cytochrome cm552 [extracellular] + a ubiquinone [cytosol] + 2 H+ [cytosol] -> 2 an oxidized cytochrome cm552 [extracellular] + a ubiquinol [cytosol]

60. RXN-21453
   an oxidized cytochrome cm552 [extracellular] + e- [cytosol] -> a reduced cytochrome cm552 [extracellular]

61. RXN0-5244 (TRANS-RXN0-237)
   a ubiquinone [cytosol] + 2 H+ [extracellular] + 2 e- [cytosol] -> a ubiquinol [cytosol]

62. RXN0-5244
   a ubiquinone + 2 H+ + 2 e- -> a ubiquinol  (cytosol)

63. RXN-11196
   D-proline + a ubiquinone -> 1-pyrroline-2-carboxylate + a ubiquinol + H+  (cytosol)
   Genes: (bin_015_contig4_71070_71891_-) or (bin_015_contig25_29874_30674_+) or (bin_015_contig25_30545_30922_+) or (bin_015_contig4_70637_71140_-)

64. ETF-QO (RXN66-550)
   a ubiquinone + a reduced electron-transfer flavoprotein -> a ubiquinol + an oxidized electron-transfer flavoprotein + H+  (cytosol)
   Genes: (bin_015_contig8_6818_7759_-) or (bin_015_contig8_6123_6740_-)

65. RXN66-548
   an oxidized electron-transfer flavoprotein + 2 e- + 3 H+ -> a reduced electron-transfer flavoprotein  (cytosol)

66. 1.5.5.1-RXN-YEAST
   a reduced electron-transfer flavoprotein + ubiquinone-6 -> an oxidized electron-transfer flavoprotein + ubiquinol-6 + H+  (cytosol)
   Genes: (bin_015_contig8_6818_7759_-) or (bin_015_contig8_6123_6740_-)

67. RXN-11141
   (S)-ureidoglycine + glyoxylate <-> N-carbamoyl-2-oxoglycine + glycine  (cytosol)
   Genes: bin_015_contig19_43836_45062_-

68. Aminoacetic acid:oxygen oxidoreductase (deaminating) (1.4.3.19-RXN)
   glycine + H2O + dioxygen -> glyoxylate + ammonium + hydrogen peroxide  (cytosol)
   Genes: (bin_015_contig20_7311_7856_-) or (bin_015_contig20_6889_7374_-)

69. Glycolate:NAD+ oxidoreductase (GLYCOLATE-REDUCTASE-RXN)
   glycolate + NAD+ <-> H+ + NADH + glyoxylate  (cytosol)
   Genes: (bin_015_contig20_227962_228216_+) or (bin_015_contig20_227434_227874_+)

70. ADPREDUCT-RXN (RIBONUCLEOSIDE-DIP-REDUCTI-RXN)
   a ribonucleoside diphosphate + a reduced thioredoxin -> a 2'-deoxyribonucleoside 5'-diphosphate + an oxidized thioredoxin + H2O  (cytosol)
   Genes: (bin_015_contig6_43924_44259_+) or (bin_015_contig6_43547_43921_+) or (bin_015_contig20_51065_52081_-) or (bin_015_contig6_44647_45045_+) or (bin_015_contig20_52159_53343_-) or (bin_015_contig6_44238_44561_+) or (bin_015_contig20_53318_53962_-)

71. RXN-7919
   S-(2-hydroxyacyl)glutathione + H2O -> glutathione + a 2-hydroxy carboxylate + H+  (cytosol)
   Genes: (bin_015_contig4_222648_222938_-) or (bin_015_contig4_223052_223534_-)

72. RXN-19040
   S-sulfanylglutathione + sulfite + H+ <-> glutathione + thiosulfate  (cytosol)
   Genes: bin_015_contig15_94317_95165_-

73. RXN-20693
   2 glutathione + an organic hydroperoxide -> glutathione disulfide + H2O + an alcohol  (cytosol)
   Genes: (bin_015_contig20_217225_217713_-) or (bin_015_contig6_65139_65768_-) or (bin_015_contig24_2677_3216_-)

74. RXN-15348
   S-sulfanylglutathione + glutathione <-> hydrogen sulfide + glutathione disulfide  (cytosol)

75. RXN-10851
   2 S-sulfanylglutathione + a reduced two electron carrier <-> bisorganyltrisulfane + hydrogen sulfide + an oxidized electron carrier  (cytosol)

76. RXN-20697
   a [glutathione-S-transferase]-L-cysteine + glutathione + an oxidized electron carrier -> a [glutathione-S-transferase]-(glutathion-S-yl)-L-cysteine + a reduced two electron carrier  (cytosol)

77. RXN0-5063
   2 S-adenosyl-L-methionine + N6-(3-methylbut-2-en-1-yl)-adenosine37 in tRNA + a sulfurated + a reduced two electron carrier -> 2-(methylsulfanyl)-N6-prenyladenosine37 in tRNA + S-adenosyl-L-homocysteine + an unsulfurated + 5'-deoxyadenosine + L-methionine + an oxidized electron carrier + 2 H+  (cytosol)
   Genes: (bin_015_contig20_31536_31796_+) or (bin_015_contig20_31841_32686_+)

78. S-Adenosyl-L-homocysteine homocysteinylribohydrolase (ADENOSYLHOMOCYSTEINE-NUCLEOSIDASE-RXN)
   S-adenosyl-L-homocysteine + H2O <-> S-ribosyl-L-homocysteine + adenine  (cytosol)
   Genes: bin_015_contig6_75715_76497_+

79. RXN-15139
   adenine + 2 hydroxyl radical -> isoguanine + H2O  (cytosol)

80. isoquinoline 1-oxidoreductase (1.3.99.16-RXN)
   isoquinoline + an oxidized electron carrier + H2O -> isoquinolin-2(1H)-one + a reduced two electron carrier  (cytosol)
   Genes: bin_015_contig19_6124_6495_-

81. RXN-14480
   S-adenosyl-L-methionine + N6-(3-methylbut-2-en-1-yl)-adenosine37 in tRNA + a sulfurated + a reduced two electron carrier -> N6-(3-methylbut-2-en-1-yl)-2-thioadenosine37 in tRNA + an unsulfurated + 5'-deoxyadenosine + L-methionine + an oxidized electron carrier + H+  (cytosol)

82. RXN-14957
   2 S-adenosyl-L-methionine + a [pyruvate dehydrogenase E2 protein] N6-octanoyl-L-lysine + 2 a sulfurated + 2 a reduced [2Fe-2S] ferredoxin <-> a [pyruvate dehydrogenase E2 protein] N6-lipoyl-L-lysine + 2 L-methionine + 2 5'-deoxyadenosine + 2 an unsulfurated + 2 an oxidized [2Fe-2S] ferredoxin  (cytosol)
   Genes: bin_015_contig15_110765_111595_-

83. RXN-14959
   2 S-adenosyl-L-methionine + a [2-oxoglutarate-dehydrogenase E2 protein] N6-octanoyl-L-lysine + 2 a sulfurated + 2 a reduced [2Fe-2S] ferredoxin <-> a [2-oxoglutarate dehydrogenase E2 protein] N6-lipoyl-L-lysine + 2 L-methionine + 2 5'-deoxyadenosine + 2 an unsulfurated + 2 an oxidized [2Fe-2S] ferredoxin  (cytosol)
   Genes: bin_015_contig15_110765_111595_-

84. RXN0-7187
   L-methionine + hydrogen peroxide -> L-methionine-(S)-S-oxide + H2O  (cytosol)

85. L-methionine S-oxide reductase (H2O2) (RXN0-6721)
   L-methionine + hydrogen peroxide -> L-methionine S-oxide + H2O  (cytosol)

86. RXN0-7188
   L-methionine + hydrogen peroxide -> L-methionine-(R)-S-oxide + H2O  (cytosol)

87. RXN0-6948
   L-methionine + acetyl-CoA -> N-acetyl-L-methionine + coenzyme A + H+  (cytosol)
   Genes: bin_015_contig8_69411_70337_+

88. RXN-12587
   an [L-cysteine desulfurase]-S-sulfanyl-L-cysteine + an unsulfurated <-> an [L-cysteine desulfurase]-L-cysteine + a sulfurated  (cytosol)

89. RXN-14382
   an [L-cysteine desulfurase]-S-sulfanyl-L-cysteine + a [ThiI sulfur-carrier protein]-L-cysteine <-> an [L-cysteine desulfurase]-L-cysteine + a [ThiI sulfur-carrier protein]-S-sulfanyl-L-cysteine  (cytosol)

90. RXN0-6359
   a sulfurated + hydrogen cyanide -> an unsulfurated + thiocyanate + H+  (cytosol)
   Genes: bin_015_contig15_94317_95165_-

91. RXN-18232
   thiocyanate <-> isothiocyanate  (cytosol)

92. bioB (2.8.1.6-RXN)
   2 S-adenosyl-L-methionine + a sulfurated + dethiobiotin + 2 a reduced [2Fe-2S] ferredoxin -> an unsulfurated + biotin + 2 5'-deoxyadenosine + 2 L-methionine + 2 an oxidized [2Fe-2S] ferredoxin  (cytosol)
   Genes: (bin_015_contig15_51652_51999_-) or (bin_015_contig15_51047_51655_-)

93. RXN0-7192
   biotin + ATP + H+ -> biotinyl-5'-adenylate + diphosphate  (cytosol)

94. RXN-22002
   a [biotin carboxyl-carrier protein]-L-lysine + biotinyl-5'-adenylate -> a [biotin carboxyl-carrier protein]-N6-biotinyl-L-lysine + AMP + 2 H+  (cytosol)

95. RXN-14531
   2 S-adenosyl-L-methionine + an N6-L-threonylcarbamoyladenine37 in tRNA + a sulfurated + a reduced two electron carrier -> a 2-methylsulfanyl-N6-L-threonylcarbamoyladenine37 in tRNA + S-adenosyl-L-homocysteine + an unsulfurated + 5'-deoxyadenosine + L-methionine + an oxidized electron carrier + 2 H+  (cytosol)
   Genes: bin_015_contig25_70506_71705_+

96. RXN-14950
   2 S-adenosyl-L-methionine + a [glycine-cleavage complex H protein] N6-octanoyl-L-lysine + 2 a sulfurated + 2 a reduced [2Fe-2S] ferredoxin -> a [glycine-cleavage complex H protein] N6-[(R)-lipoyl]-L-lysine + 2 L-methionine + 2 5'-deoxyadenosine + 2 an unsulfurated + 2 an oxidized [2Fe-2S] ferredoxin  (cytosol)
   Genes: bin_015_contig15_110765_111595_-

97. 2-(α-hydroxyethyl)-TPP:[dihydrolipoyllysine-residue acetyltransferase]-lipoyllysine acetyltransferase (RXN-12508)
   2-(α-hydroxyethyl)thiamine diphosphate + a [pyruvate dehydrogenase E2 protein] N6-lipoyl-L-lysine -> a [pyruvate dehydrogenase E2 protein] N6-S-acetyldihydrolipoyl-L-lysine + thiamine diphosphate  (cytosol)

98. pyruvate:thiamin diphosphate acetaldehydetransferase (decarboxylating) (RXN-12583)
   H+ + pyruvate + thiamine diphosphate -> 2-(α-hydroxyethyl)thiamine diphosphate + CO2  (cytosol)

99. RXN-14481
   S-adenosyl-L-methionine + N6-(3-methylbut-2-en-1-yl)-2-thioadenosine37 in tRNA -> 2-(methylsulfanyl)-N6-prenyladenosine37 in tRNA + S-adenosyl-L-homocysteine + H+  (cytosol)

100. RXN-20695
   a [1-Cys-peroxiredoxin]-S-hydroxy-L-cysteine + a [glutathione-S-transferase]-(glutathion-S-yl)-L-cysteine + a reduced two electron carrier -> a [1-Cys-peroxiredoxin]-(glutathion-S-yl)-L-cysteine + a [glutathione-S-transferase]-L-cysteine + H2O + an oxidized electron carrier  (cytosol)

101. RXN-20696
   a [1-Cys-peroxiredoxin]-(glutathion-S-yl)-L-cysteine + glutathione -> a [1-Cys-peroxiredoxin]-L-cysteine + glutathione disulfide  (cytosol)

102. RXN-22618
   hydrogen peroxide + a [1-Cys-peroxiredoxin]-L-cysteine -> a [1-Cys-peroxiredoxin]-S-hydroxy-L-cysteine + H2O  (cytosol)

103. RXN-22616
   a [1-Cys-peroxiredoxin]-S-hydroxy-L-cysteine + a reduced thioredoxin -> a [1-Cys-peroxiredoxin]-L-cysteine + an oxidized thioredoxin + H2O  (cytosol)

104. RXN-20694
   an organic hydroperoxide + a [1-Cys-peroxiredoxin]-L-cysteine -> a [1-Cys-peroxiredoxin]-S-hydroxy-L-cysteine + an alcohol  (cytosol)

105. RXN-20884
   a polysulfide + glutathione disulfide -> a polysulfide + S-sulfanylglutathione + glutathione  (cytosol)

106. S-(hydroxymethyl)glutathione synthase (RXN-2961)
   formaldehyde + glutathione -> S-(hydroxymethyl)glutathione  (cytosol)

107. RXN-21019
   arsenous acid + 3 glutathione -> arsenic triglutathione + 3 H2O  (cytosol)

108. glutaredoxin reductase (glutathione) (PRODISULFREDUCT-A-RXN)
   2 glutathione + an oxidized glutaredoxin -> glutathione disulfide + a reduced glutaredoxin  (cytosol)

109. RXN-20687
   a reduced glutaredoxin + an organic hydroperoxide -> an oxidized glutaredoxin + H2O + an alcohol  (cytosol)
   Genes: (bin_015_contig20_217225_217713_-) or (bin_015_contig6_65139_65768_-) or (bin_015_contig24_2677_3216_-)

110. RXN-20688
   a reduced glutaredoxin + a [2-Cys peroxiredoxin] with a disulfide bond -> an oxidized glutaredoxin + a [2-Cys peroxiredoxin] with reduced L-cysteine residues  (cytosol)

111. RXN-22619
   a [2-Cys peroxiredoxin] with reduced L-cysteine residues + hydrogen peroxide -> a [2-Cys peroxiredoxin] with hydroxylated L-cysteine + H2O  (cytosol)

112. RXN-19954
   a [2-Cys peroxiredoxin] with hydroxylated L-cysteine -> a [2-Cys peroxiredoxin] with a disulfide bond + H2O  (cytosol)

113. RXN0-5468
   a reduced thioredoxin + a [2-Cys peroxiredoxin] with a disulfide bond -> an oxidized thioredoxin + a [2-Cys peroxiredoxin] with reduced L-cysteine residues  (cytosol)

114. RXN-19953
   a [2-Cys peroxiredoxin] with reduced L-cysteine residues + an organic hydroperoxide -> a [2-Cys peroxiredoxin] with hydroxylated L-cysteine + an alcohol  (cytosol)

115. RXN-20692
   a [2-Cys peroxiredoxin] with a disulfide bond + a reduced -> a [2-Cys peroxiredoxin] with reduced L-cysteine residues + an oxidized  (cytosol)

116. RXN-20689
   a [lipoyl-carrier protein]-N6-[(R)-dihydrolipoyl]-L-lysine + a [2-Cys peroxiredoxin] with a disulfide bond -> a [lipoyl-carrier protein]-N6-[(R)-lipoyl]-L-lysine + a [2-Cys peroxiredoxin] with reduced L-cysteine residues  (cytosol)

117. arsenate reductase (glutaredoxin) (RXN-982)
   arsenate + glutathione + a reduced glutaredoxin + 2 H+ -> arsenous acid + a [glutaredoxin]-glutathione disulfide + H2O  (cytosol)
   Genes: bin_015_contig24_6948_7298_+

118. RXN-22315
   arsenous acid <-> arsenite + H+  (cytosol)

119. RXN-22316
   arsenite <-> arsenite2- + H+  (cytosol)

120. RXN-22317
   arsenite2- <-> arsenite3- + H+  (cytosol)

121. RXN-21026
   S-glutathionyl-thiarsahydroxy-[arsenate reductase] + a reduced glutaredoxin -> S-arsorososulfanethiol-[arsenate reductase] + a [glutaredoxin]-glutathione disulfide + H2O  (cytosol)

122. RXN-21027
   S-arsorososulfanethiol-[arsenate reductase] + 2 H2O -> an [arsenate reductase]-L-cysteine + arsenite + H+  (cytosol)

123. RXN-21024
   an [arsenate reductase]-L-cysteine + arsenate + H+ -> thiarsahydroxy-[arsenate reductase] + H2O  (cytosol)

124. RXN-21025
   thiarsahydroxy-[arsenate reductase] + glutathione + H+ -> S-glutathionyl-thiarsahydroxy-[arsenate reductase] + H2O  (cytosol)

125. RXN-19611
   glutathione + 2,2-dichloroacetate -> S-(2-chlorocarboxymethyl)-glutathione + chloride + H+  (cytosol)
   Genes: (bin_015_contig8_30071_30430_-) or (bin_015_contig8_30439_30729_-) or (bin_015_contig20_111140_111868_-)

126. RXN-19612
   S-(2-chlorocarboxymethyl)-glutathione + H2O -> glyoxylate + glutathione + chloride + H+  (cytosol)

127. (R)-S-Lactoylglutathione methylglyoxal-lyase (isomerizing) (GLYOXI-RXN)
   (R)-S-lactoylglutathione <-> methylglyoxal + glutathione  (cytosol)
   Genes: (bin_015_contig25_39313_39705_-) or (bin_015_contig4_111518_111886_+) or (bin_015_contig25_69119_69520_+)

128. RXN-17633
   methylglyoxal + a [protein]-L-cysteine -> an S-(1-hydroxy-2-oxopropyl)-[protein]-L-cysteine  (cytosol)

129. RXN-17634
   an S-(1-hydroxy-2-oxopropyl)-[protein]-L-cysteine + H2O <-> a [protein]-L-cysteine + (R)-lactate + H+  (cytosol)
   Genes: bin_015_contig1_41570_42049_+

130. RXN-22604
   (R)-lactate + H+ <-> (R)-lactic acid  (cytosol)

131. RXN-17630
   an Nω-(1-hydroxy-2-oxopropyl)-[protein]-L-arginine + H2O <-> a [protein]-L-arginine + (R)-lactate + H+  (cytosol)
   Genes: bin_015_contig1_41570_42049_+

132. (R)-lactate:ferricytochrome-c 2-oxidoreductase (D-LACTATE-DEHYDROGENASE-CYTOCHROME-RXN)
   (R)-lactate + 2 an oxidized c-type cytochrome <-> pyruvate + 2 a reduced c-type cytochrome + 2 H+  (cytosol)
   Genes: (bin_015_contig26_42869_43771_+) or (bin_015_contig26_43768_44292_+)

133. apocytochrome c peroxidase (CYTOCHROME-C-PEROXIDASE-RXN)
   hydrogen peroxide + 2 a reduced c-type cytochrome + 2 H+ -> 2 H2O + 2 an oxidized c-type cytochrome  (cytosol)
   Genes: bin_015_contig4_254026_255444_+

134. D-Alanine:2-oxoglutarate aminotransferase (D-ALANINE-AMINOTRANSFERASE-RXN)
   2-oxoglutarate + D-alanine <-> D-glutamate + pyruvate  (cytosol)
   Genes: bin_015_contig4_2681_3547_+

135. RXN0-6684
   pyruvate + ammonium + 2 H+ + 2 e- -> D-alanine + H2O  (cytosol)

136. D-alanine:oxygen oxidoreductase (deaminating) (RXN-8672)
   D-alanine + H2O + dioxygen -> pyruvate + ammonium + hydrogen peroxide  (cytosol)
   Genes: (bin_015_contig20_7311_7856_-) or (bin_015_contig20_6889_7374_-)

137. ATP:pyruvate,orthophosphate phosphotransferase (PYRUVATEORTHOPHOSPHATE-DIKINASE-RXN)
   pyruvate + phosphate + ATP <-> H+ + phosphoenolpyruvate + AMP + diphosphate  (cytosol)
   Genes: (bin_015_contig11_103891_105000_-) or (bin_015_contig11_104997_105806_-) or (bin_015_contig11_102979_103398_-) or (bin_015_contig11_103343_103888_-)

138. RXN-14117
   phosphoenolpyruvate + GDP + H+ -> pyruvate + GTP  (cytosol)
   Genes: (bin_015_contig4_65014_65148_+) or (bin_015_contig4_63689_65008_+)

139. RXN-14207
   phosphoenolpyruvate + dGDP + H+ -> pyruvate + dGTP  (cytosol)
   Genes: (bin_015_contig4_65014_65148_+) or (bin_015_contig4_63689_65008_+)

140. dGTP triphosphohydrolase (DGTPTRIPHYDRO-RXN)
   H2O + dGTP -> H+ + triphosphate + 2'-deoxyguanosine  (cytosol)
   Genes: (bin_015_contig19_83733_84149_+) or (bin_015_contig19_83266_83763_+) or (bin_015_contig19_82959_83345_+)

141. RXN-14192
   phosphoenolpyruvate + dADP + H+ -> pyruvate + dATP  (cytosol)
   Genes: (bin_015_contig4_65014_65148_+) or (bin_015_contig4_63689_65008_+)

142. RXN-14290
   dATP + 2 hydroxyl radical -> 2-hydroxy-dATP + H2O  (cytosol)

143. RXN-17629
   methylglyoxal + a [protein]-L-arginine -> an Nω-(1-hydroxy-2-oxopropyl)-[protein]-L-arginine  (cytosol)

144. RXN-17635
   an Nω-(1-hydroxy-2-oxopropyl)-[protein]-L-arginine -> a [protein]-L-lysine-N-2-(4,5-dihydro-4-methyl-1H-imidazol-4,5-diol) + H+  (cytosol)

145. RXN-17636
   a [protein]-L-lysine-N-2-(4,5-dihydro-4-methyl-1H-imidazol-4,5-diol) -> a [protein]-L-lysine-N-2-(4,5-dihydro-4-methyl-1H-imidazol-5-one) + H2O  (cytosol)

146. 6-O-methylguanine-DNA methyltransferase (2.1.1.63-RXN)
   an O6-methylguanine in DNA + a [protein]-L-cysteine -> a guanine in DNA + a [protein]-S-methyl-L-cysteine  (cytosol)
   Genes: bin_015_contig14_8144_8608_+

147. RXN-17824
   an O4-methylthymine in DNA + a [protein]-L-cysteine <-> a thymine in DNA + a [protein]-S-methyl-L-cysteine  (cytosol)
   Genes: bin_015_contig14_8144_8608_+

148. RXN-20154
   acetyl-CoA + a [protein]-L-cysteine <-> a [protein] S-acetyl-L-cysteine + coenzyme A  (cytosol)

149. RXN-20155
   a [protein] S-acetyl-L-cysteine + acetyl-CoA <-> acetoacetyl-CoA + a [protein]-L-cysteine  (cytosol)

150. RXN-17631
   methylglyoxal + a [protein]-L-lysine -> an N6-(1-hydroxy-2-oxopropyl)-[protein]-L-lysine + H+  (cytosol)

151. RXN-17632
   an N6-(1-hydroxy-2-oxopropyl)-[protein]-L-lysine + H2O -> a [protein]-L-lysine + (R)-lactate  (cytosol)
   Genes: bin_015_contig1_41570_42049_+

152. rxn11487 (RXN-7593)
   4-imidazolone-5-propanoate + dioxygen + H2O + a reduced two electron carrier -> 4-oxoglutaramate + ammonium + formate + an oxidized electron carrier  (cytosol)

153. rxn00201 (RXN-7594)
   4-oxoglutaramate + H2O -> 2-oxoglutarate + ammonium  (cytosol)

154. Oxalosuccinate:NADP+ oxidoreductase (decarboxylating) (RXN-8642)
   oxalosuccinate + H+ <-> 2-oxoglutarate + CO2  (cytosol)

155. KETOGLUTREDUCT-RXN
   (R)-2-hydroxyglutarate + NAD+ <-> 2-oxoglutarate + NADH + H+  (cytosol)
   Genes: bin_015_contig15_90337_91401_+

156. (S)-alpha-hydroxyglutarate dehydrogenase (RXN-16701)
   (S)-2-hydroxyglutarate + NAD+ <-> 2-oxoglutarate + NADH + H+  (cytosol)
   Genes: bin_015_contig15_90337_91401_+

157. RXN-18738
   an N3-methylcytosine in DNA + 2-oxoglutarate + dioxygen -> a cytosine in DNA + CO2 + formaldehyde + succinate + H+  (cytosol)
   Genes: bin_015_contig26_51674_52435_-

158. single-stranded DNA(cytosine) aminohydrolase (RXN-22577)
   a cytosine in DNA + H2O -> a uracil in DNA + ammonia  (cytosol)

159. UDG (ambiguous) (RXN0-2584)
   a uracil in DNA + H2O -> a DNA containing an apurinic/apyrimidinic site + uracil  (cytosol)
   Genes: (bin_015_contig1_146076_146453_+) or (bin_015_contig1_145180_146079_+) or (bin_015_contig23_6153_6464_+)

160. AP endonuclease class I (4.2.99.18-RXN)
   a DNA containing an apurinic/apyrimidinic site -> a DNA with 3'-terminal unsaturated sugar + a 5'-phospho-[DNA] + H+  (cytosol)
   Genes: bin_015_contig15_134752_135537_-

161. DNA joinase (DNA-LIGASE-NAD+-RXN)
   a [DNA]-3'-hydroxyl + a 5'-phospho-[DNA] + NAD+ -> a deoxyribonucleic acid + AMP + β-nicotinamide D-ribonucleotide + H+  (cytosol)
   Genes: (bin_015_contig11_105877_106803_-) or (bin_015_contig11_107113_107964_-)

162. DNA-DIRECTED-DNA-POLYMERASE-RXN
   a 2'-deoxyribonucleoside 5'-triphosphate + a deoxyribonucleic acid -> diphosphate + a deoxyribonucleic acid  (cytosol)
   Genes: (bin_015_contig6_28537_29616_+) or (bin_015_contig11_57235_58824_+) or (bin_015_contig19_58565_58924_-) or (bin_015_contig19_57103_57315_-) or (bin_015_contig14_68251_69378_+) or (bin_015_contig19_58934_60001_-) or (bin_015_contig15_131270_132001_-) or (bin_015_contig14_67600_68013_+) or (bin_015_contig14_68945_69868_+) or (bin_015_contig15_39032_39442_+) or (bin_015_contig19_58233_58511_-) or (bin_015_contig6_87261_87950_+) or (bin_015_contig11_55344_56141_+) or (bin_015_contig19_57291_58112_-) or (bin_015_contig11_56138_57283_+) or (bin_015_contig14_68028_68228_+) or (bin_015_contig20_260365_260874_-) or (bin_015_contig15_39578_39988_+)

163. RXN-20927
   a 2'-deoxyribonucleoside 5'-triphosphate + a deoxyribonucleic acid -> a deoxyribonucleic acid + 2 phosphate  (cytosol)
   Genes: (bin_015_contig6_28537_29616_+) or (bin_015_contig11_57235_58824_+) or (bin_015_contig19_58565_58924_-) or (bin_015_contig19_57103_57315_-) or (bin_015_contig14_68251_69378_+) or (bin_015_contig19_58934_60001_-) or (bin_015_contig15_131270_132001_-) or (bin_015_contig14_67600_68013_+) or (bin_015_contig14_68945_69868_+) or (bin_015_contig15_39032_39442_+) or (bin_015_contig19_58233_58511_-) or (bin_015_contig6_87261_87950_+) or (bin_015_contig11_55344_56141_+) or (bin_015_contig19_57291_58112_-) or (bin_015_contig11_56138_57283_+) or (bin_015_contig14_68028_68228_+) or (bin_015_contig20_260365_260874_-) or (bin_015_contig15_39578_39988_+)

164. RXN-17918
   a [DNA ligase]-N6-(5'-adenylyl)-L-lysine + a 5'-phospho-[DNA] + 2 H+ -> an adenosine-5'-diphospho-5'-[DNA] + a [DNA ligase]-L-lysine  (cytosol)

165. RXN-17919
   an adenosine-5'-diphospho-5'-[DNA] + a [DNA]-3'-hydroxyl -> a deoxyribonucleic acid + AMP + H+  (cytosol)

166. RXN-17920
   NAD+ + a [DNA ligase]-L-lysine -> a [DNA ligase]-N6-(5'-adenylyl)-L-lysine + β-nicotinamide D-ribonucleotide + 2 H+  (cytosol)

167. Cytosine aminohydrolase (CYTDEAM-RXN)
   cytosine + H2O + H+ <-> uracil + ammonium  (cytosol)
   Genes: bin_015_contig8_13800_14270_-

168. RXN0-986
   an N1-ethyladenine in DNA + 2-oxoglutarate + dioxygen -> an adenine in DNA + acetaldehyde + succinate + CO2  (cytosol)
   Genes: bin_015_contig26_51674_52435_-

169. modification methylase (2.1.1.72-RXN)
   S-adenosyl-L-methionine + an adenine in DNA -> S-adenosyl-L-homocysteine + an N6-methyladenine in DNA + H+  (cytosol)
   Genes: (bin_015_contig4_253769_253903_+) or (bin_015_contig4_253192_253332_+) or (bin_015_contig20_161275_162378_-) or (bin_015_contig4_253380_253706_+)

170. RXN-18737
   an N1-methyladenine in DNA + 2-oxoglutarate + dioxygen -> an adenine in DNA + CO2 + formaldehyde + succinate  (cytosol)
   Genes: bin_015_contig26_51674_52435_-

171. DNA oxidative demethylase (RXN-12353)
   a methylated nucleobase within DNA + dioxygen + 2-oxoglutarate -> a nucleobase within DNA + CO2 + formaldehyde + succinate  (cytosol)
   Genes: bin_015_contig26_51674_52435_-

172. RXN0-984
   N1-methyladenine + dioxygen + 2-oxoglutarate -> adenine + CO2 + formaldehyde + succinate  (cytosol)
   Genes: bin_015_contig26_51674_52435_-

173. RXN-18739
   1-methyl-dAMP + 2-oxoglutarate + dioxygen -> dAMP + formaldehyde + succinate + CO2  (cytosol)
   Genes: bin_015_contig26_51674_52435_-

174. RXN0-7280
   1-methyl-dATP + 2-oxoglutarate + dioxygen -> dATP + formaldehyde + succinate + CO2  (cytosol)
   Genes: bin_015_contig26_51674_52435_-

175. L-glutamate:NAD+ oxidoreductase (transaminating) (GLUTAMATE-SYNTHASE-NADH-RXN)
   L-glutamine + 2-oxoglutarate + NADH + H+ -> 2 L-glutamate + NAD+  (cytosol)
   Genes: (bin_015_contig11_19228_20025_+) or (bin_015_contig11_15474_19256_+) or (bin_015_contig11_14023_15468_+)

176. RXN-20037
   L-cysteine + a carboxy-adenylated-[ThiS sulfur-carrier protein] + a reduced two electron carrier -> L-alanine + a thiocarboxylated-[ThiS sulfur-carrier protein] + AMP + an oxidized electron carrier + 2 H+  (cytosol)
   Genes: (bin_015_contig8_32149_32622_-) or (bin_015_contig12_33139_33588_-) or (bin_015_contig1_188037_188747_+) or (bin_015_contig8_33420_33641_-) or (bin_015_contig8_32729_33409_-) or (bin_015_contig12_33788_34336_-) or (bin_015_contig1_188744_189202_+)

177. 6-Carboxyhexanoyl-CoA:L-alanine C-carboxyhexanoyltransferase (7KAPSYN-RXN)
   H+ + pimeloyl-CoA + L-alanine -> CO2 + coenzyme A + (8S)-8-amino-7-oxononanoate  (cytosol)
   Genes: (bin_015_contig20_15308_16183_-) or (bin_015_contig1_236789_237634_-) or (bin_015_contig1_236421_236759_-)

178. RXN-16820
   a uridine34 in tRNA + a [protein]-S-sulfanyl-L-cysteine + ATP + a reduced two electron carrier -> a 2-thiouridine34 in tRNA + a [protein]-L-cysteine + AMP + diphosphate + an oxidized electron carrier + H+  (cytosol)
   Genes: bin_015_contig8_30751_31329_-

179. RXN-22286
   hydrosulfide + H+ <-> hydrogen sulfide  (cytosol)

180. S-(2-Hydroxyacyl)glutathione hydrolase (GLYOXII-RXN)
   (R)-S-lactoylglutathione + H2O -> H+ + glutathione + (R)-lactate  (cytosol)
   Genes: (bin_015_contig4_222648_222938_-) or (bin_015_contig4_223052_223534_-)

181. Acetyl-CoA hydrolase (ACETYL-COA-HYDROLASE-RXN)
   H2O + acetyl-CoA -> H+ + acetate + coenzyme A  (cytosol)
   Genes: bin_015_contig20_41710_42999_-